A KEGG organism pathway
Organism: Polaromonas sp. Pch-P (Prokaryotes > Bacteria > Betaproteobacteria > Polaromonas)
Genes are placed on KEGG's reference pathway by orthology. The organism may not use every step.

Reaction sequence 1 (genes listed for only part of it)
(1) D-Erythrose 4-phosphate <=> 4-Phospho-D-erythronate. Reaction R01825. No gene is listed for this step.
(2) 4-Phospho-D-erythronate <=> 2-Oxo-3-hydroxy-4-phosphobutanoate. Reaction R04210. No gene is listed for this step.
(3) 2-Oxo-3-hydroxy-4-phosphobutanoate <=> O-Phospho-4-hydroxy-L-threonine. O-Phospho-4-hydroxy-L-threonine + 2-Oxoglutarate <=> 2-Oxo-3-hydroxy-4-phosphobutanoate + L-Glutamate (R05085, EC 2.6.1.52). Catalysed by phosphoserine aminotransferase: serC (F7R28_09275).
(4) O-Phospho-4-hydroxy-L-threonine => 2-Amino-3-oxo-4-phosphonooxybutyrate. O-Phospho-4-hydroxy-L-threonine + NAD+ <=> 2-Amino-3-oxo-4-phosphonooxybutyrate + NADH + H+ (R05681, EC 1.1.1.262). Catalysed by 4-hydroxythreonine-4-phosphate dehydrogenase: pdxA (F7R28_20180).
(5) 2-Amino-3-oxo-4-phosphonooxybutyrate => 3-Amino-2-oxopropyl phosphate. 2-Amino-3-oxo-4-phosphonooxybutyrate <=> 3-Amino-2-oxopropyl phosphate + CO2 (R07406, EC 1.1.1.262). Catalysed by 4-hydroxythreonine-4-phosphate dehydrogenase: pdxA.
(6) 3-Amino-2-oxopropyl phosphate => Pyridoxine phosphate. 3-Amino-2-oxopropyl phosphate + 1-Deoxy-D-xylulose 5-phosphate <=> Pyridoxine phosphate + Orthophosphate + 2 H2O (R05838, EC 2.6.99.2). Catalysed by pyridoxine 5-phosphate synthase: F7R28_18370.
(7) Pyridoxine phosphate => Pyridoxal phosphate. Pyridoxine phosphate + Oxygen <=> Hydrogen peroxide + Pyridoxal phosphate (R00278, EC 1.4.3.5). Catalysed by pyridoxamine 5'-phosphate oxidase: pdxH (F7R28_17975).

Further reactions
O-Phospho-4-hydroxy-L-threonine => 4-Hydroxy-L-threonine. O-Phospho-4-hydroxy-L-threonine + H2O <=> 4-Hydroxy-L-threonine + Orthophosphate (R05086, EC 4.2.3.1). Catalysed by threonine synthase: F7R28_02055, F7R28_11275.
Pyridoxine <=> Pyridoxal. Pyridoxine + Oxygen <=> Pyridoxal + Hydrogen peroxide (R01711, EC 1.4.3.5). Catalysed by pyridoxamine 5'-phosphate oxidase: pdxH.
Pyridoxamine phosphate => Pyridoxal phosphate. Pyridoxamine phosphate + H2O + Oxygen <=> Pyridoxal phosphate + Ammonia + Hydrogen peroxide (R00277, EC 1.4.3.5). Catalysed by pyridoxamine 5'-phosphate oxidase: pdxH.
Pyridoxamine <=> Pyridoxal. Pyridoxamine + H2O + Oxygen <=> Pyridoxal + Ammonia + Hydrogen peroxide (R01710, EC 1.4.3.5). Catalysed by pyridoxamine 5'-phosphate oxidase: pdxH.

This pathway is Vitamin B6 metabolism - Polaromonas sp. Pch-P.
KEGG pathway poo00750
Class: Metabolism > Metabolism of cofactors and vitamins
